# Aminobenzoate degradation - Xanthomonas citri pv. citri UI7
KEGG pathway xcu00627
Organism: Xanthomonas citri pv. citri UI7 (Prokaryotes > Bacteria > other Gammaproteobacteria > Xanthomonas)
Derived from the reference map by orthology, which does not show that the pathway is active here.
Class: Metabolism > Xenobiotics biodegradation and metabolism

[Reactions]
  Benzoyl phosphate => Benzoate. Benzoyl phosphate + H2O <=> Benzoate + Orthophosphate (R01421, EC 3.6.1.7). Catalysed by acylphosphatase: J159_01062.
  Vanillate => 3,4-Dihydroxybenzoate. Vanillate + Oxygen + NADH + H+ <=> 3,4-Dihydroxybenzoate + NAD+ + H2O + Formaldehyde (R05274, EC 1.14.13.82). Catalysed by vanillate monooxygenase: J159_00482; vanillate monooxygenase ferredoxin subunit: J159_00481.
  4-Hydroxybenzaldehyde => 4-Hydroxybenzoate. 4-Hydroxybenzaldehyde + NAD+ + H2O <=> 4-Hydroxybenzoate + NADH + H+ (R01293, EC 1.2.1.28). Catalysed by benzaldehyde dehydrogenase (NAD): J159_00472.
  Benzaldehyde => Benzoate. Benzaldehyde + NAD+ + H2O <=> Benzoate + NADH + H+ (R01419, EC 1.2.1.28). Catalysed by benzaldehyde dehydrogenase (NAD): J159_00472.
  Benzamide => Benzoate. Benzamide + H2O <=> Benzoate + Ammonia (R05590, EC 3.5.1.4). Catalysed by amidase: J159_01126.
